One subsystem of Model Exported from COBRA Toolbox (hongzhonglu/yeast_GEM_multi_omics_analysis), a genome-scale metabolic model of Saccharomyces cerevisiae S288C: 40 reactions and 3 genes.

- diglyceride (1-16:0, 2-16:1) (s_2967) <-> diglyceride (1-16:0, 2-16:1) (s_2996) in the cytoplasm. diglyceride (1-16:0, 2-16:1) transport, ER membrane-Golgi membrane, no gene assigned.
- diglyceride (1-16:1, 2-16:1) (s_2969) <-> diglyceride (1-16:1, 2-16:1) (s_3000) in the cytoplasm. diglyceride (1-16:1, 2-16:1) transport, ER membrane-Golgi membrane, no gene assigned.
- diglyceride (1-18:0, 2-16:1) (s_2971) <-> diglyceride (1-18:0, 2-16:1) (s_3004) in the cytoplasm. diglyceride (1-18:0, 2-16:1) transport, ER membrane-Golgi membrane, no gene assigned.
- diglyceride (1-18:1, 2-16:1) (s_2973) <-> diglyceride (1-18:1, 2-16:1) (s_3008) in the cytoplasm. diglyceride (1-18:1, 2-16:1) transport, ER membrane-Golgi membrane, no gene assigned.
- diglyceride (1-16:0, 2-18:1) (s_2968) <-> diglyceride (1-16:0, 2-18:1) (s_2998) in the cytoplasm. diglyceride (1-16:0, 2-18:1) transport, ER membrane-Golgi membrane, no gene assigned.
- diglyceride (1-16:1, 2-18:1) (s_2970) <-> diglyceride (1-16:1, 2-18:1) (s_3002) in the cytoplasm. diglyceride (1-16:1, 2-18:1) transport, ER membrane-Golgi membrane, no gene assigned.
- diglyceride (1-18:0, 2-18:1) (s_2972) <-> diglyceride (1-18:0, 2-18:1) (s_3006) in the cytoplasm. diglyceride (1-18:0, 2-18:1) transport, ER membrane-Golgi membrane, no gene assigned.
- diglyceride (1-18:1, 2-18:1) (s_2974) <-> diglyceride (1-18:1, 2-18:1) (s_3010) in the cytoplasm. diglyceride (1-18:1, 2-18:1) transport, ER membrane-Golgi membrane, no gene assigned.
- phosphatidate (1-16:0, 2-16:1) (s_2954) <-> phosphatidate (1-16:0, 2-16:1) (s_2993) in the cytoplasm. phosphatidate (1-16:0, 2-16:1) transport, ER membrane-Golgi membrane, no gene assigned.
- phosphatidate (1-16:1, 2-16:1) (s_2956) <-> phosphatidate (1-16:1, 2-16:1) (s_2999) in the cytoplasm. phosphatidate (1-16:1, 2-16:1) transport, ER membrane-Golgi membrane, no gene assigned.
- phosphatidate (1-18:0, 2-16:1) (s_2958) <-> phosphatidate (1-18:0, 2-16:1) (s_3003) in the cytoplasm. phosphatidate (1-18:0, 2-16:1) transport, ER membrane-Golgi membrane, no gene assigned.
- phosphatidate (1-18:1, 2-16:1) (s_2960) <-> phosphatidate (1-18:1, 2-16:1) (s_3007) in the cytoplasm. phosphatidate (1-18:1, 2-16:1) transport, ER membrane-Golgi membrane, no gene assigned.
- phosphatidate (1-16:0, 2-18:1) (s_2955) <-> phosphatidate (1-16:0, 2-18:1) (s_2997) in the cytoplasm. phosphatidate (1-16:0, 2-18:1) transport, ER membrane-Golgi membrane, no gene assigned.
- phosphatidate (1-16:1, 2-18:1) (s_2957) <-> phosphatidate (1-16:1, 2-18:1) (s_3001) in the cytoplasm. phosphatidate (1-16:1, 2-18:1) transport, ER membrane-Golgi membrane, no gene assigned.
- phosphatidate (1-18:0, 2-18:1) (s_2959) <-> phosphatidate (1-18:0, 2-18:1) (s_3005) in the cytoplasm. phosphatidate (1-18:0, 2-18:1) transport, ER membrane-Golgi membrane, no gene assigned.
- phosphatidate (1-18:1, 2-18:1) (s_2961) <-> phosphatidate (1-18:1, 2-18:1) (s_3009) in the cytoplasm. phosphatidate (1-18:1, 2-18:1) transport, ER membrane-Golgi membrane, no gene assigned.
- 1-phosphatidyl-1D-myo-inositol (1-16:0, 2-16:1) (s_3118) <-> 1-phosphatidyl-1D-myo-inositol (1-16:0, 2-16:1) (s_3358) in the cytoplasm. 1-phosphatidyl-1D-myo-inositol (1-16:0, 2-16:1) transport, ER membrane-Golgi membrane, no gene assigned.
- 1-phosphatidyl-1D-myo-inositol (1-16:1, 2-16:1) (s_3119) <-> 1-phosphatidyl-1D-myo-inositol (1-16:1, 2-16:1) (s_3362) in the cytoplasm. 1-phosphatidyl-1D-myo-inositol (1-16:1, 2-16:1) transport, ER membrane-Golgi membrane, no gene assigned.
- 1-phosphatidyl-1D-myo-inositol (1-18:0, 2-16:1) (s_3120) <-> 1-phosphatidyl-1D-myo-inositol (1-18:0, 2-16:1) (s_3364) in the cytoplasm. 1-phosphatidyl-1D-myo-inositol (1-18:0, 2-16:1) transport, ER membrane-Golgi membrane, no gene assigned.
- 1-phosphatidyl-1D-myo-inositol (1-18:1, 2-16:1) (s_3121) <-> 1-phosphatidyl-1D-myo-inositol (1-18:1, 2-16:1) (s_3366) in the cytoplasm. 1-phosphatidyl-1D-myo-inositol (1-18:1, 2-16:1) transport, ER membrane-Golgi membrane, no gene assigned.
- 1-phosphatidyl-1D-myo-inositol (1-16:0, 2-18:1) (s_3122) <-> 1-phosphatidyl-1D-myo-inositol (1-16:0, 2-18:1) (s_3368) in the cytoplasm. 1-phosphatidyl-1D-myo-inositol (1-16:0, 2-18:1) transport, ER membrane-Golgi membrane, no gene assigned.
- 1-phosphatidyl-1D-myo-inositol (1-16:1, 2-18:1) (s_3123) <-> 1-phosphatidyl-1D-myo-inositol (1-16:1, 2-18:1) (s_3370) in the cytoplasm. 1-phosphatidyl-1D-myo-inositol (1-16:1, 2-18:1) transport, ER membrane-Golgi membrane, no gene assigned.
- 1-phosphatidyl-1D-myo-inositol (1-18:0, 2-18:1) (s_3124) <-> 1-phosphatidyl-1D-myo-inositol (1-18:0, 2-18:1) (s_3372) in the cytoplasm. 1-phosphatidyl-1D-myo-inositol (1-18:0, 2-18:1) transport, ER membrane-Golgi membrane, no gene assigned.
- 1-phosphatidyl-1D-myo-inositol (1-18:1, 2-18:1) (s_3125) <-> 1-phosphatidyl-1D-myo-inositol (1-18:1, 2-18:1) (s_3374) in the cytoplasm. 1-phosphatidyl-1D-myo-inositol (1-18:1, 2-18:1) transport, ER membrane-Golgi membrane, no gene assigned.
- phosphatidyl-L-serine (1-16:0, 2-16:1) (s_3109) <-> phosphatidyl-L-serine (1-16:0, 2-16:1) (s_3145) in the cytoplasm. phosphatidyl-L-serine (1-16:0, 2-16:1) transport, ER membrane-Golgi membrane, encoded by NEO1 or DNF3.
- phosphatidyl-L-serine (1-16:1, 2-16:1) (s_3110) <-> phosphatidyl-L-serine (1-16:1, 2-16:1) (s_3149) in the cytoplasm. phosphatidyl-L-serine (1-16:1, 2-16:1) transport, ER membrane-Golgi membrane, encoded by NEO1 or DNF3.
- phosphatidyl-L-serine (1-18:0, 2-16:1) (s_3111) <-> phosphatidyl-L-serine (1-18:0, 2-16:1) (s_3151) in the cytoplasm. phosphatidyl-L-serine (1-18:0, 2-16:1) transport, ER membrane-Golgi membrane, encoded by NEO1 or DNF3.
- phosphatidyl-L-serine (1-18:1, 2-16:1) (s_3112) <-> phosphatidyl-L-serine (1-18:1, 2-16:1) (s_3153) in the cytoplasm. phosphatidyl-L-serine (1-18:1, 2-16:1) transport, ER membrane-Golgi membrane, encoded by NEO1 or DNF3.
- phosphatidyl-L-serine (1-16:0, 2-18:1) (s_3113) <-> phosphatidyl-L-serine (1-16:0, 2-18:1) (s_3155) in the cytoplasm. phosphatidyl-L-serine (1-16:0, 2-18:1) transport, ER membrane-Golgi membrane, encoded by NEO1 or DNF3.
- phosphatidyl-L-serine (1-16:1, 2-18:1) (s_3114) <-> phosphatidyl-L-serine (1-16:1, 2-18:1) (s_3157) in the cytoplasm. phosphatidyl-L-serine (1-16:1, 2-18:1) transport, ER membrane-Golgi membrane, encoded by NEO1 or DNF3.
- phosphatidyl-L-serine (1-18:0, 2-18:1) (s_3115) <-> phosphatidyl-L-serine (1-18:0, 2-18:1) (s_3159) in the cytoplasm. phosphatidyl-L-serine (1-18:0, 2-18:1) transport, ER membrane-Golgi membrane, encoded by NEO1 or DNF3.
- phosphatidyl-L-serine (1-18:1, 2-18:1) (s_3116) <-> phosphatidyl-L-serine (1-18:1, 2-18:1) (s_3161) in the cytoplasm. phosphatidyl-L-serine (1-18:1, 2-18:1) transport, ER membrane-Golgi membrane, encoded by NEO1 or DNF3.
- phosphatidylethanolamine (1-16:0, 2-16:1) (s_3148) <-> phosphatidylethanolamine (1-16:0, 2-16:1) (s_3181) in the cytoplasm. phosphatidylethanolamine (1-16:0, 2-16:1) transport, Golgi membrane-ER membrane, encoded by DRS2.
- phosphatidylethanolamine (1-16:1, 2-16:1) (s_3150) <-> phosphatidylethanolamine (1-16:1, 2-16:1) (s_3185) in the cytoplasm. phosphatidylethanolamine (1-16:1, 2-16:1) transport, Golgi membrane-ER membrane, encoded by DRS2.
- phosphatidylethanolamine (1-18:0, 2-16:1) (s_3152) <-> phosphatidylethanolamine (1-18:0, 2-16:1) (s_3187) in the cytoplasm. phosphatidylethanolamine (1-18:0, 2-16:1) transport, Golgi membrane-ER membrane, encoded by DRS2.
- phosphatidylethanolamine (1-18:1, 2-16:1) (s_3154) <-> phosphatidylethanolamine (1-18:1, 2-16:1) (s_3189) in the cytoplasm. phosphatidylethanolamine (1-18:1, 2-16:1) transport, Golgi membrane-ER membrane, encoded by DRS2.
- phosphatidylethanolamine (1-16:0, 2-18:1) (s_3156) <-> phosphatidylethanolamine (1-16:0, 2-18:1) (s_3191) in the cytoplasm. phosphatidylethanolamine (1-16:0, 2-18:1) transport, Golgi membrane-ER membrane, encoded by DRS2.
- phosphatidylethanolamine (1-16:1, 2-18:1) (s_3158) <-> phosphatidylethanolamine (1-16:1, 2-18:1) (s_3193) in the cytoplasm. phosphatidylethanolamine (1-16:1, 2-18:1) transport, Golgi membrane-ER membrane, encoded by DRS2.
- phosphatidylethanolamine (1-18:0, 2-18:1) (s_3160) <-> phosphatidylethanolamine (1-18:0, 2-18:1) (s_3195) in the cytoplasm. phosphatidylethanolamine (1-18:0, 2-18:1) transport, Golgi membrane-ER membrane, encoded by DRS2.
- phosphatidylethanolamine (1-18:1, 2-18:1) (s_3162) <-> phosphatidylethanolamine (1-18:1, 2-18:1) (s_3197) in the cytoplasm. phosphatidylethanolamine (1-18:1, 2-18:1) transport, Golgi membrane-ER membrane, encoded by DRS2.

Subsystem: Transport [erm, gm]